A KEGG organism pathway
Organism: Corynebacterium diphtheriae 241 (Prokaryotes > Bacteria > Actinomycetota > Corynebacterium)
The steps and any description are KEGG's general ones. This genome's genes are matched to them by orthology.

## Reaction sequence 1
1. Pyruvate + Thiamin diphosphate => 2-(alpha-Hydroxyethyl)thiamine diphosphate. Pyruvate + Thiamin diphosphate <=> 2-(alpha-Hydroxyethyl)thiamine diphosphate + CO2 (R00014, EC 1.2.4.1). Catalysed by pyruvate dehydrogenase E1 component: aceE (CD241_1620).
2. 2-(alpha-Hydroxyethyl)thiamine diphosphate + Enzyme N6-(lipoyl)lysine <=> [Dihydrolipoyllysine-residue acetyltransferase] S-acetyldihydrolipoyllysine + Thiamin diphosphate (R03270, EC 1.2.4.1). Catalysed by pyruvate dehydrogenase E1 component: aceE.
3. [Dihydrolipoyllysine-residue acetyltransferase] S-acetyldihydrolipoyllysine => Acetyl-CoA + Enzyme N6-(dihydrolipoyl)lysine. Acetyl-CoA + Enzyme N6-(dihydrolipoyl)lysine <=> CoA + [Dihydrolipoyllysine-residue acetyltransferase] S-acetyldihydrolipoyllysine (R02569, EC 2.3.1.12). Catalysed by pyruvate dehydrogenase E2 component (dihydrolipoyllysine-residue acetyltransferase): sucB (CD241_1574).
  Alternative to steps 1-3: Pyruvate => Acetyl-CoA. Pyruvate + CoA + NAD+ <=> Acetyl-CoA + CO2 + NADH + H+ (R00209, EC 1.2.1.104). Catalysed by pyruvate dehydrogenase E1 component: aceE; dihydrolipoyl dehydrogenase: lpd (CD241_0307); pyruvate dehydrogenase E2 component (dihydrolipoyllysine-residue acetyltransferase): sucB.
4. Enzyme N6-(dihydrolipoyl)lysine <=> Enzyme N6-(lipoyl)lysine. Enzyme N6-(dihydrolipoyl)lysine + NAD+ <=> Enzyme N6-(lipoyl)lysine + NADH + H+ (R07618, EC 1.8.1.4). Catalysed by dihydrolipoyl dehydrogenase: lpd.

## Reaction sequence 2
1. Octanoyl-[acp] => [Lipoyl-carrier protein E2]-N6-octanoyl-L-lysine. Octanoyl-[acp] + Lipoyl-carrier protein E2 <=> [Lipoyl-carrier protein E2]-N6-octanoyl-L-lysine + Acyl-carrier protein (R12427, EC 2.3.1.181). Catalysed by lipoyl(octanoyl) transferase: lipB (CD241_1575).
2. [Lipoyl-carrier protein E2]-N6-octanoyl-L-lysine => Enzyme N6-(dihydrolipoyl)lysine. [Lipoyl-carrier protein E2]-N6-octanoyl-L-lysine + [Fe-S] cluster scaffold protein carrying a [4Fe-4S]2+ cluster + 2 S-Adenosyl-L-methionine + 2 Reduced [2Fe-2S] ferredoxin + 8 H+ <=> Enzyme N6-(dihydrolipoyl)lysine + [Fe-S] cluster scaffold protein + 2 Hydrogen sulfide + 4 Fe2+ + 2 L-Methionine + 2 5'-Deoxyadenosine + 2 Oxidized [2Fe-2S] ferredoxin (R12423, EC 2.8.1.8). Catalysed by lipoyl synthase: lipA (CD241_1576).
3. From the substrate of step 1: Octanoyl-[acp] => [Glycine cleavage system H]-N6-octanoyl-L-lysine. Octanoyl-[acp] + Glycine cleavage system H <=> [Glycine cleavage system H]-N6-octanoyl-L-lysine + Acyl-carrier protein (R12428, EC 2.3.1.181). Catalysed by lipoyl(octanoyl) transferase: lipB.
4. [Glycine cleavage system H]-N6-octanoyl-L-lysine => Dihydrolipoylprotein. [Glycine cleavage system H]-N6-octanoyl-L-lysine + [Fe-S] cluster scaffold protein carrying a [4Fe-4S]2+ cluster + 2 S-Adenosyl-L-methionine + 2 Reduced [2Fe-2S] ferredoxin + 8 H+ <=> Dihydrolipoylprotein + [Fe-S] cluster scaffold protein + 2 Hydrogen sulfide + 4 Fe2+ + 2 L-Methionine + 2 5'-Deoxyadenosine + 2 Oxidized [2Fe-2S] ferredoxin (R12424, EC 2.8.1.8). Catalysed by lipoyl synthase: lipA.

## Further reactions
  Dihydrolipoylprotein <=> Lipoylprotein. Dihydrolipoylprotein + NAD+ <=> Lipoylprotein + NADH + H+ (R03815, EC 1.8.1.4). Catalysed by dihydrolipoyl dehydrogenase: lpd.
  2-Oxoglutarate + Thiamin diphosphate => 3-Carboxy-1-hydroxypropyl-ThPP. 2-Oxoglutarate + Thiamin diphosphate <=> 3-Carboxy-1-hydroxypropyl-ThPP + CO2 (R00621, EC 1.2.4.2). Catalysed by multifunctional 2-oxoglutarate metabolism enzyme: sucA (CD241_0910).
  3-Carboxy-1-hydroxypropyl-ThPP + Enzyme N6-(lipoyl)lysine <=> [Dihydrolipoyllysine-residue succinyltransferase] S-succinyldihydrolipoyllysine + Thiamin diphosphate (R03316, EC 1.2.4.2). Catalysed by multifunctional 2-oxoglutarate metabolism enzyme: sucA.
  [Dihydrolipoyllysine-residue succinyltransferase] S-succinyldihydrolipoyllysine => Succinyl-CoA + Enzyme N6-(dihydrolipoyl)lysine. Succinyl-CoA + Enzyme N6-(dihydrolipoyl)lysine <=> CoA + [Dihydrolipoyllysine-residue succinyltransferase] S-succinyldihydrolipoyllysine (R02570, EC 2.3.1.61). Catalysed by multifunctional 2-oxoglutarate metabolism enzyme: sucA.

Name of this pathway: Lipoic acid metabolism - Corynebacterium diphtheriae 241
KEGG pathway cdp00785
Class: Metabolism > Metabolism of cofactors and vitamins

## Modules complete in this genome
  Pyruvate oxidation, pyruvate => acetyl-CoA (M00307)
  Lipoic acid biosynthesis, plants and bacteria, octanoyl-ACP => dihydrolipoyl-E2/H (M00881)
